One subsystem of SRR9206290.asm1 (Gibbons-Lab/2021_microbiome_course_data), a genome-scale metabolic model of an organism or community that the file does not name: 9 reactions and 15 genes.
The model file names no subsystems; reactions are grouped by the subsystem or pathway that their identifiers have in BiGG, VMH, KEGG or MetaCyc, so a group may be only a fragment of its pathway.

reaction | equation | compartment | EC | gene rule | PMID
Alanine racemase | L-Alanine <-> D-Alanine | cytosol | 5.1.1.1 | k141_133_47 or k141_87_25 | -
L-alanine transaminase | 2-Oxoglutarate + L-Alanine <-> L-Glutamate + Pyruvate | cytosol | 2.6.1.2 | k141_113_39 or k141_125_32 or k141_50_33 | -
Aspartate transaminase | 2-Oxoglutarate + L-Aspartate <-> L-Glutamate + Oxaloacetate | cytosol | 2.6.1.1 | k141_10_6 or k141_113_39 or k141_116_73 or k141_125_32 or k141_50_33 or k141_51_11 | -
L-asparaginase | L-Asparagine + H2O -> L-Aspartate + Ammonium | periplasm | 3.5.1.1, 3.5.1.38, 3.5.5.4 | k141_14_6 or k141_15_11 | -
L-asparaginase | L-Asparagine + H2O -> L-Aspartate + Ammonium | cytosol | 3.5.1.1, 3.5.1.38, 3.5.5.4 | k141_106_216 or k141_14_6 or k141_15_11 | -
Asparagine synthase (glutamine-hydrolysing) | L-Aspartate + ATP + L-Glutamine + H2O -> AMP + L-Asparagine + L-Glutamate + H+ + Diphosphate | cytosol | 6.3.5.4 | k141_106_216 or k141_71_16 | -
Asparagine synthetase | L-Aspartate + ATP + Ammonium -> AMP + L-Asparagine + H+ + Diphosphate | cytosol | 6.3.1.1, 6.3.5.4 | k141_14_6 or k141_70_7 or k141_71_16 | -
L-aspartate oxidase | L-Aspartate + H2O + O2 -> Hydrogen peroxide + Ammonium + Oxaloacetate | cytosol | 1.4.3.16, 1.4.3.2 | k141_66_70 | -
L-aspartase | L-Aspartate -> Fumarate + Ammonium | cytosol | 4.3.1.1 | k141_14_8 | -

Genes: k141_133_47, k141_87_25, k141_113_39, k141_125_32, k141_50_33, k141_106_216, k141_14_6, k141_15_11, k141_71_16, k141_70_7, k141_66_70, k141_14_8, k141_10_6, k141_116_73, k141_51_11

Subsystem: Alanine and Aspartate Metabolism